Pyruvate metabolism in Fructilactobacillus lindneri
Subsystem of Lactobacillus lindneri strain TMW 1.1993 (Tjmoutinho/Lactobacillus), a genome-scale metabolic model of Fructilactobacillus lindneri. It holds 8 reactions and 12 genes.
The model file names no subsystems; reactions are grouped by the subsystem or pathway that their identifiers have in BiGG, VMH, KEGG or MetaCyc, so a group may be only a fragment of its pathway.

- 2 Cytochrome c3+ + D-Lactate <-> Pyruvate + 2 H+ + 2 Cytochrome c2+ in the cytosol. (R)-Lactate:ferricytochrome-c 2-oxidoreductase (EC 1.1.2.4), encoded by 53444_._22_._peg_._244 or 53444_._22_._peg_._548 or 53444_._22_._peg_._549 or 53444_._22_._peg_._596 or 53444_._22_._peg_._685.
- O2 + Phosphate + Pyruvate + H+ -> CO2 + H2O2 + Acetylphosphate in the cytosol. Pyruvate:oxygen 2-oxidoreductase (phosphorylating) (EC 1.2.3.3), encoded by 53444_._22_._peg_._268 or 53444_._22_._peg_._269.
- NAD + D-Lactate <-> NADH + Pyruvate + H+ in the cytosol. (R)-Lactate:NAD+ oxidoreductase (EC 1.1.1.28), encoded by (53444_._22_._peg_._244 or 53444_._22_._peg_._548 or 53444_._22_._peg_._549 or 53444_._22_._peg_._596 or 53444_._22_._peg_._685) or (53444_._22_._peg_._244 or 53444_._22_._peg_._548 or 53444_._22_._peg_._549 or 53444_._22_._peg_._596 or 53444_._22_._peg_._685).
- 2 Cytochrome c3+ + L-Lactate <-> Pyruvate + 2 H+ + 2 Cytochrome c2+ in the cytosol. (S)-Lactate:ferricytochrome-c 2-oxidoreductase (EC 1.1.2.3), encoded by 53444_._22_._peg_._737 or 53444_._22_._peg_._8.
- Oxaloacetate + H+ -> CO2 + Pyruvate in the cytosol. oxaloacetate carboxy-lyase (pyruvate-forming) (EC 1.1.1.38, 1.1.1.40, 4.1.1.112), encoded by 53444_._22_._peg_._1042.
- NAD + L-Malate -> NADH + CO2 + Pyruvate in the cytosol. (S)-malate:NAD+ oxidoreductase (decarboxylating) (EC 1.1.1.38, 1.1.1.39), encoded by 53444_._22_._peg_._249.
- NADP + L-Malate -> NADPH + CO2 + Pyruvate in the cytosol. (S)-Malate:NADP+ oxidoreductase(oxaloacetate-decarboxylating) (EC 1.1.1.40), encoded by 53444_._22_._peg_._304.
- H2O + NADP + 2-Oxopropanal -> NADPH + Pyruvate + 2 H+ in the cytosol. 2-Oxopropanal:NADP+ oxidoreductase (EC 1.2.1.49), no gene assigned.

Genes: 53444_._22_._peg_._268, 53444_._22_._peg_._269, 53444_._22_._peg_._244, 53444_._22_._peg_._548, 53444_._22_._peg_._549, 53444_._22_._peg_._596, 53444_._22_._peg_._685, 53444_._22_._peg_._1042, 53444_._22_._peg_._737, 53444_._22_._peg_._8, 53444_._22_._peg_._249, 53444_._22_._peg_._304